Model Exported from COBRA Toolbox (emilpaulitz/PCM): MetaCyc:S-adenosyl-L-methionine salvage II
Organism: an organism or community that the file does not name
3 reactions and 1 gene.

- H2O, water + Adenosylhomocysteine + 0.44804 prot_standard => Adenosine + Homocysteine in the chloroplast. S-adenosyl-L-homocysteine hydrolase (EC 3.13.2.1), no gene assigned. Rhea 21708, 21709; KEGG R00192; MetaNetX MNXR190611. Evidence and GPR from Uniprot or BRENDA
- 5-Methyltetrahydropteroyltri-L-glutamate + Homocysteine + 35.1426 prot_G01450 => L-Methionine + Tetrahydropteroyltri-L-glutamate in the chloroplast. 5-Methyltetrahydropteroyltri-L-glutamate:L-homocysteine S-methyltransferase (EC 2.1.1.14), encoded by ATAre_6_5G28430. Rhea 21196, 21197; KEGG R04405; MetaNetX MNXR145603.
- H2O, water + Adenosine 5-triphosphate + L-Methionine + 0.44804 prot_standard => Orthophosphate + Diphosphate, Pyrophosphate + S-Adenosylmethionine in the chloroplast. ATP:L-methionine S-adenosyltransferase (EC 2.5.1.6), no gene assigned. Rhea 21080, 21081; KEGG R00177; MetaNetX MNXR198486. Evidence and GPR from Uniprot or BRENDA